AGORA2 Clostridium clostridioforme 90A3, a genome-scale metabolic model of Clostridium clostridioforme 90A3: subsystems with one or two reactions

Toluene degradation
- (Hydroxymethylphenyl)succinyl-CoA + NAD+ <-> Benzoylsuccinyl-CoA + H+ + NADH in the cytosol. (3S)-3-Hydroxyacyl-CoA:NAD+ oxidoreductase, encoded by HMPREF1088_RS23765.
- 4-Methylmuconolactone <-> 3-Methylmuconolactone in the cytosol. 4-Carboxymethyl-4-methylbut-2-en-1,4-olide methylmutase, encoded by WP_002584181.1.

Tropane, piperidine and pyridine alkaloid biosynthesis
- L-allysine -> H2O + H+ + 1-piperideine-6-carboxylate in the cytosol. 2-Aminoadipate 6-semialdehyde (EC 1.2.1.31, 1.4.1.18), encoded by WP_002586209.1.

Zeatin biosynthesis
- O-Acetyl-L-serine + trans-Zeatin <-> Acetate + H+ + Lupinate in the cytosol. O-Acetyl-L-serine acetate-lyase (adding N6-substituted adenine), encoded by WP_002588415.1.

Atrazine degradation
- Biuret + H2O <-> Allophanate + Ammonium in the cytosol. biuret amidohydrolase, encoded by HMPREF1088_RS12935 or WP_002583431.1 or WP_002588138.1.
- Biuret + H2O + H+ <-> CO2 + Ammonium + Urea in the cytosol. Biuret amidohydrolase, encoded by WP_002583431.1 or WP_002588138.1 or HMPREF1088_RS12935.

Benzoate degradation
- 4-Carboxy-2-hydroxymuconate semialdehyde + H2O <-> 4-Carboxy-2-oxo-4-pentenoate + Formate + H+ in the cytosol. 4-Carboxy-2-hydroxymuconate semialdehyde Hydrolase, encoded by HMPREF1088_RS11070.
- 2-Carboxy-2,5-dihydro-5-oxofuran-2-acetate + H+ -> 5-Oxo-4,5-dihydrofuran-2-acetate + CO2 in the cytosol. 4-carboxymuconolactone decarboxylase (EC 4.1.1.44), encoded by HMPREF1088_RS22890 or WP_002585584.1.

Polyketide sugar unit biosynthesis
- CDP-4-dehydro-3-6-dideoxy-D-glucose + H2O + NAD+ <-> CDP-4-dehydro-6-deoxy-D-glucose + H+ + NADH in the cytosol. CDP-4-dehydro-3,6-dideoxy-D-glucose:NAD+ 3-oxydoreductase, encoded by WP_002588336.1 or WP_002587544.1.
- CDP-4-dehydro-3-6-dideoxy-D-glucose + H2O + NADP+ <-> CDP-4-dehydro-6-deoxy-D-glucose + H+ + NADPH in the cytosol. CDP-4-dehydro-3,6-dideoxy-D-glucose:NADP+ 3-oxydoreductase, encoded by WP_002587544.1 or WP_002588336.1.

Nicotine degradation
- 2,6-Dihydroxypseudooxynicotine + H2O <-> 2,6-Dihydroxypyridine + 4-Methylaminobutyrate + H+ in the cytosol. 2,6-dihydroxypseudooxynicotine hydrolase, encoded by HMPREF1088_RS11070.

Heparan sulfate degradation
- H2O + Lactulose -> D-Fructose + D-Galactose in the cytosol. B-galactosidase (Lactulose), encoded by 999404.4.1725_16.peg or 999404.4.3158_12.peg.

tRNA Charging
- ATP + L-glutamate + tRNA (Glu) -> AMP + L-Glutamyl-tRNA(Glu) + Diphosphate in the cytosol. Glutamyl-tRNA synthetase (EC 6.1.1.17), encoded by HMPREF1088_RS23370.

Inorganic ion metabolism
- Mercury + NADP+ <-> H+ + Hg2+ + NADPH in the cytosol. Hg:NADP+ oxidoreductase, encoded by HMPREF1088_RS13800.

Xylene degradation
- 2-Hydroxy-6-oxo-7-methylocta-2,4-dienoate + H2O <-> H+ + Isobutyrate, 2-Methylpropanoate + 2-Oxopent-4-enoate in the cytosol. 2-Hydroxy-6-oxo-7-methylocta-2,4-dienoate acylhydrolase, encoded by HMPREF1088_RS11070.
- Acetate + H+ + 2-Oxopent-4-enoate <-> 2-Hydroxy-6-oxo-hept-2,4-dienoate + H2O in the cytosol. 2-hydroxymuconic semi-aldehyde (m-xylene), encoded by HMPREF1088_RS11070.

Glycosphingolipid metabolism
- gibberellin A1(1-) + H2O -> GA2 + D-Galactose in the cytosol. Beta-Galactosidase (EC 3.2.1.23), encoded by HMPREF1088_RS14940 or HMPREF1088_RS14580 or WP_002584604.1 or HMPREF1088_RS26025 or WP_002584375.1 or HMPREF1088_RS06475 or HMPREF1088_RS06450 or HMPREF1088_RS07890.

Bile acid synthesis
- 3a,7a-Dihydroxy-5b-24-oxocholestanoyl-CoA + CoA -> chenodeoxycholoyl coenzyme a + Propanoyl-CoA in the cytosol. Propanoyl Coenzyme A C-Acyltransferase cytosolic, encoded by HMPREF1088_RS14725 or HMPREF1088_RS01700 or WP_038259377.1.
- NAD+ + 5beta-cholestane-3alpha,7alpha,26-triol <-> H+ + NADH + 3alpha,7alpha-dihydroxy-5beta-cholestan-26-al in the cytosol. Alcohol Dehydrogenase Bile Acid Biosynthesis, encoded by HMPREF1088_RS13885 or HMPREF1088_RS04290 or WP_002583250.1 or HMPREF1088_RS06780 or HMPREF1088_RS22575 or WP_002585977.1 or HMPREF1088_RS22570.

Limonene and pinene degradation
- cis-2-Methyl-5-isopropylhexa-2,5-dienal + H2O + NAD+ <-> cis-2-Methyl-5-isopropylhexa-2,5-dienoic acid + 2 H+ + NADH in the cytosol. cis-2-Methyl-5-isopropylhexa-2,5-dienal dehydrogenase, encoded by WP_002583313.1 or HMPREF1088_RS13555.
- H2O + NAD+ + trans-2-Methyl-5-isopropylhexa-2,5-dienal <-> 2 H+ + NADH + trans-2-Methyl-5-isopropylhexa-2,5-dienoic acid in the cytosol. trans-2-Methyl-5-isopropylhexa-2,5-dienal dehydrogenase, encoded by HMPREF1088_RS13555 or WP_002583313.1.

Primary amine metabolism
- H2O + N-Methyl-2-oxoglutaramate <-> 2-Oxoglutarate + methylammonium in the cytosol. N-Methyl-2-oxoglutaramate methylamidohydrolase, encoded by WP_002587707.1.

Naphthalene degradation
- 2-Methylnaphthalene + Fumarate -> Naphthyl-2-methyl-succinic acid in the cytosol. Spore photoproduct lyase (EC 4.1.99.-), encoded by HMPREF1088_RS01515.
- Naphthyl-2-methyl-succinic acid + Succinyl-CoA <-> Naphthyl-2-methyl-succinyl-CoA + Succinate in the cytosol. Acetyl-CoA:acetoacetyl-CoA transferase, alpha subunit (EC 2.8.3.8) (EC 2.8.3.-), encoded by HMPREF1088_RS08095 and (HMPREF1088_RS06555 or HMPREF1088_RS08095).

Oxalate metabolism
- ATP + CoA + H+ + oxalate(2-) <-> AMP + oxalyl-CoA + Diphosphate in the cytosol. Oxalate:CoA ligase (AMP-forming) (EC 6.2.1.8), encoded by HMPREF1088_RS11120.

Cyanoamino acid metabolism
- (Z)-Phenylacetaldehyde oxime <-> Benzyl cyanide + H2O in the cytosol. (Z)-phenylacetaldehyde-oxime hydro-lyase, encoded by HMPREF1088_RS08840 or WP_002583943.1 or WP_002583663.1 or HMPREF1088_RS11450 or WP_002584166.1 or WP_002586040.1 or HMPREF1088_RS02390.

Histone phosphorylation
- ATP + Protein histidine -> ADP + H+ + Protein N-pros-phosphohistidine in the cytosol. ATP:protein-L-histidine N(pi)-phosphotransferase, encoded by HMPREF1088_RS13775 or WP_002583272.1.

Oxidative phosphorylation
- H2O + Diphosphate -> H+ + 2 phosphate in the cytosol. Inorganic Diphosphatase (EC 3.6.1.1), encoded by HMPREF1088_RS23150 or HMPREF1088_RS03125 or WP_002585896.1.

Porphyrin and chlorophyll metabolism
- H2O + Pheophorbide a <-> CO2 + methanol + Pyropheophorbide a in the cytosol. pheophorbide-a hydrolase (decarboxylating), encoded by HMPREF1088_RS11145.

Lipoate metabolism
- ATP + Lipoate <-> lipoyl-AMP(1-) + Diphosphate in the cytosol. RE1944 (EC 2.3.1.65), encoded by HMPREF1088_RS22450.

Carbon fixation in photosynthetic organisms
- H2O + Sedoheptulose 1,7-bisphosphate -> phosphate + Sedoheptulose 7-phosphate in the cytosol. Sedoheptulose 1,7-bisphosphate 1-phosphohydrolase, encoded by HMPREF1088_RS04310 or HMPREF1088_RS14500.

Biosynthesis of siderophore group nonribosomal peptides
- Isochorismate -> Pyruvate + Salicylic acid, o-Hydroxybenzoic acid in the cytosol. Isochorismate pyruvate-lyase (salicylate-forming) (EC 4.1.99.-), encoded by HMPREF1088_RS01515.

Selenoamino acid metabolism
- ATP + H2O + Selenide -> AMP + phosphate + Selenophosphate in the cytosol. Selenophosphate Synthase (EC 2.7.9.3), encoded by HMPREF1088_RS07615.

ROS detoxification
- 2 H+ + 2 superoxide -> Hydrogen peroxide + O2 in the cytosol. Superoxide Dismutase (EC 1.15.1.1), encoded by HMPREF1088_RS00405.
- Hydrogen peroxide + Reduced thioredoxin -> 2 H2O + Oxidized thioredoxin in the cytosol. hydrogen peroxide reductase (thioredoxin) (EC 1.11.1.7), encoded by HMPREF1088_RS06325 or HMPREF1088_RS07620 or HMPREF1088_RS03660.